Pyrimidine metabolism in Neisseria mucosa
Subsystem of KBase model GCF_002073715.2, a genome-scale metabolic model of Neisseria mucosa. It holds 29 reactions and 29 genes.
The model file names no subsystems; reactions are grouped by the subsystem or pathway that their identifiers have in BiGG, VMH, KEGG or MetaCyc, so a group may be only a fragment of its pathway.

reaction | equation | compartment | EC | gene rule | PMID
rxn00364_c0: ATP:CMP phosphotransferase | ATP + CMP + H+ ⇌ ADP + CDP | cytosol | 2.7.4.14, 2.7.4.25 | A6J88_RS21800 | -
rxn06076_c0: 2'-Deoxycytidine diphosphate:oxidized-thioredoxin 2'-oxidoreductase | CDP + trdrd → H2O + dCDP + trdox | cytosol | 1.17.4.1 | A6J88_RS25505 or A6J88_RS25515 | -
rxn01673_c0: ATP:dCDP phosphotransferase | ATP + dCDP ⇌ ADP + dCTP | cytosol | 2.7.4.6 | A6J88_RS21830 | -
rxn01672_c0: dCTP aminohydrolase | H2O + H+ + dCTP → NH3 + dUTP | cytosol | 3.5.4.13 | A6J88_RS24110 | -
rxn01678_c0: ATP:dUDP phosphotransferase | ATP + dUDP ⇌ ADP + dUTP | cytosol | 2.7.4.6 | A6J88_RS21830 | -
rxn01519_c0: dUTP nucleotidohydrolase | H2O + dUTP → PPi + 2 H+ + dUMP | cytosol | 3.6.1.19, 3.6.1.23 | A6J88_RS22060 | -
rxn01521_c0: 2'-Deoxyuridine 5'-monophosphate phosphohydrolase | H2O + dUMP → Phosphate + Deoxyuridine | cytosol | 3.1.3.5 | A6J88_RS25995 | -
rxn01520_c0: 5,10-Methylenetetrahydrofolate:dUMP C-methyltransferase | 5-10-Methylenetetrahydrofolate + dUMP → dTMP + Dihydrofolate | cytosol | 2.1.1.45 | A6J88_RS19990 | -
rxn01513_c0: ATP:dTMP phosphotransferase | ATP + H+ + dTMP ⇌ ADP + dTDP | cytosol | 2.7.4.12, 2.7.4.13, 2.7.4.9 | A6J88_RS14780 | -
rxn01512_c0: ATP:dTDP phosphotransferase | ATP + dTDP ⇌ ADP + TTP | cytosol | 2.7.4.6 | A6J88_RS21830 | -
rxn01219_c0: ATP:dCMP phosphotransferase | ATP + H+ + dCMP ⇌ ADP + dCDP | cytosol | 2.7.4.14, 2.7.4.25 | A6J88_RS21800 | -
rxn05289_c0: NADPH:oxidized-thioredoxin oxidoreductase | NADPH + H+ + trdox ⇌ NADP + trdrd | cytosol | 1.6.4.5, 1.8.1.9 | A6J88_RS22515 | -
rxn05235_c0: 2'-Deoxyuridine 5'-triphosphate:oxydized-thioredoxin 2'-oxidoreductase | CTP + trdrd → H2O + dCTP + trdox | cytosol | 1.17.4.2 | A6J88_RS22125 | -
rxn05236_c0: 2'-Deoxyuridine 5'-triphosphate:oxydized-thioredoxin 2'-oxidoreductase | UTP + trdrd → H2O + dUTP + trdox | cytosol | 1.17.4.2 | A6J88_RS22125 | -
rxn06075_c0: 2'-Deoxyuridine 5'-diphosphate:oxidized-thioredoxin 2'-oxidoreductase | UDP + trdrd → H2O + dUDP + trdox | cytosol | 1.17.4.1 | A6J88_RS25505 or A6J88_RS25515 | -
rxn00409_c0: ATP:CDP phosphotransferase | ATP + CDP ⇌ ADP + CTP | cytosol | 2.7.4.6 | A6J88_RS21830 | -
rxn00410_c0: UTP:ammonia ligase(ADP-forming) | ATP + NH3 + UTP ⇌ ADP + Phosphate + CTP + 2 H+ | cytosol | 6.3.4.2 | A6J88_RS20225 | -
rxn00407_c0: CTP aminohydrolase | H2O + CTP + H+ → NH3 + UTP | cytosol | 3.5.4.13 | A6J88_RS24110 | -
rxn00412_c0: UTP:L-glutamine amido-ligase (ADP-forming) | H2O + ATP + L-Glutamine + UTP → ADP + Phosphate + L-Glutamate + CTP + 2 H+ | cytosol | 6.3.4.2 | A6J88_RS20225 | -
rxn00117_c0: ATP:UDP phosphotransferase | ATP + UDP ⇌ ADP + UTP | cytosol | 2.7.4.6 | A6J88_RS21830 | -
rxn01362_c0: Orotidine-5'-phosphate:diphosphate phospho-alpha-D-ribosyl-transferase | PRPP + Orotate → PPi + H+ + Orotidylic acid | cytosol | 2.4.2.10 | A6J88_RS18295 | -
rxn00710_c0: orotidine-5'-phosphate carboxy-lyase (UMP-forming) | H+ + Orotidylic acid → CO2 + UMP | cytosol | 4.1.1.23 | A6J88_RS21975 | -
rxn00119_c0: ATP:UMP phosphotransferase | ATP + H+ + UMP → ADP + UDP | cytosol | 2.7.4.14, 2.7.4.22, 2.7.4.4 | - | -
rxn01465_c0: (S)-Dihydroorotate amidohydrolase | H2O + S-Dihydroorotate ⇌ H+ + N-Carbamoyl-L-aspartate | cytosol | 3.5.2.3 | A6J88_RS26935 | -
rxn00707_c0: ITP:cytidine 5'-phosphotransferase | ITP + Cytidine ⇌ CMP + H+ + IDP | cytosol | 2.7.1.48 | A6J88_RS21800 | -
rxn00776_c0: uracil hydro-lyase (adding D-ribose 5-phosphate;pseudouridine-5'-phosphate-forming) | Uracil + ribose-5-phosphate → H2O + Pseudouridine 5'-phosphate | cytosol | 3.2.-.-, 4.2.1.70 | (A6J88_RS16395 and A6J88_RS27255 and A6J88_RS25365) or (A6J88_RS15840 and A6J88_RS16105 and A6J88_RS22605 and A6J88_RS21350 and A6J88_RS23425 and A6J88_RS22050) | -
rxn00711_c0: UMP:diphosphate phospho-alpha-D-ribosyltransferase | Uracil + PRPP → PPi + H+ + UMP | cytosol | 2.4.2.9 | A6J88_RS21230 | -
rxn00414_c0: hydrogen-carbonate:L-glutamine amido-ligase (ADP-forming, carbamate-phosphorylating) | H2O + 2 ATP + L-Glutamine + H2CO3 → 2 ADP + Phosphate + L-Glutamate + 2 H+ + Carbamoylphosphate | cytosol | 6.3.5.5 | A6J88_RS14495 and A6J88_RS14455 | -
rxn01018_c0: Carbamoyl-phosphate:L-aspartate carbamoyltransferase | L-Aspartate + Carbamoylphosphate → Phosphate + H+ + N-Carbamoyl-L-aspartate | cytosol | 2.1.3.2 | A6J88_RS17495 or A6J88_RS17500 | -

Genes: A6J88_RS21800, A6J88_RS21830, A6J88_RS22125, A6J88_RS21975, A6J88_RS18295, A6J88_RS26935, A6J88_RS16395, A6J88_RS27255, A6J88_RS25365, A6J88_RS15840, A6J88_RS16105, A6J88_RS22605, A6J88_RS21350, A6J88_RS23425, A6J88_RS22050, A6J88_RS21230, A6J88_RS20225, A6J88_RS17495, A6J88_RS17500, A6J88_RS24110, A6J88_RS14495, A6J88_RS14455, A6J88_RS25505, A6J88_RS25515, A6J88_RS25995, A6J88_RS22060, A6J88_RS14780, A6J88_RS22515, A6J88_RS19990